Pathway: Metabolic pathways - Corynebacterium diphtheriae NCTC11397 (part 3 of 5)
KEGG pathway cdip01100
Organism: Corynebacterium diphtheriae NCTC11397 (Prokaryotes > Bacteria > Actinomycetota > Corynebacterium)
The steps and any description are KEGG's general ones. This genome's genes are matched to them by orthology.

Propanoyl-CoA metabolism, propanoyl-CoA => succinyl-CoA (module M00741, complete in this genome)
1. Propanoyl-CoA <=> (S)-Methylmalonyl-CoA. ATP + Propanoyl-CoA + HCO3- <=> ADP + Orthophosphate + (S)-Methylmalonyl-CoA (R01859, EC 6.4.1.3). Catalysed by acetyl-CoA/propionyl-CoA/long-chain acyl-CoA carboxylase, biotin carboxylase, biotin carboxyl carrier protein: accBC; propionyl-CoA/long-chain acyl-CoA carboxylase carboxyl transferase subunit: accD1, pccB1; acyl-CoA carboxylase epsilon subunit: accE.
2. (S)-Methylmalonyl-CoA <=> (R)-Methylmalonyl-CoA. (R)-Methylmalonyl-CoA <=> (S)-Methylmalonyl-CoA (R02765, EC 5.1.99.1). Catalysed by methylmalonyl-CoA/ethylmalonyl-CoA epimerase: ERS451417_00966.
3. (R)-Methylmalonyl-CoA <=> Succinyl-CoA (R00833, EC 5.4.99.2). Catalysed by methylmalonyl-CoA mutase: sbm (ERS451417_01273), mutA (ERS451417_01274).

Betaine biosynthesis, choline => betaine (module M00555, complete in this genome)
1. Choline <=> Betaine aldehyde. Choline + Acceptor <=> Betaine aldehyde + Reduced acceptor (R01025, EC 1.1.99.1). Catalysed by choline dehydrogenase: betA (ERS451417_02237).
2. Betaine aldehyde <=> Betaine. Betaine aldehyde + NAD+ + H2O <=> Betaine + NADH + 2 H+ (R02565, EC 1.2.1.8). Catalysed by betaine-aldehyde dehydrogenase: gbsA (ERS451417_02235). Alternatively: Betaine aldehyde + NADP+ + H2O <=> Betaine + NADPH + 2 H+ (R02566, EC 1.2.1.8). Catalysed by betaine-aldehyde dehydrogenase: gbsA.

Arginine biosynthesis, ornithine => arginine (module M00844, complete in this genome)
1. Carbamoyl phosphate + L-Ornithine <=> L-Citrulline. Carbamoyl phosphate + L-Ornithine <=> Orthophosphate + L-Citrulline (R01398, EC 2.1.3.3). Catalysed by ornithine carbamoyltransferase: argF (ERS451417_01164).
2. L-Citrulline + L-Aspartate <=> N-(L-Arginino)succinate. ATP + L-Citrulline + L-Aspartate <=> AMP + Diphosphate + N-(L-Arginino)succinate (R01954, EC 6.3.4.5). Catalysed by argininosuccinate synthase: argG (ERS451417_01166).
3. N-(L-Arginino)succinate <=> L-Arginine + Fumarate. N-(L-Arginino)succinate <=> Fumarate + L-Arginine (R01086, EC 4.3.2.1). Catalysed by argininosuccinate lyase: argH (ERS451417_01167).

GDP-Man biosynthesis, Fru-6P => GDP-Man (module M01000, complete in this genome)
1. D-Fructose 6-phosphate <=> D-Mannose 6-phosphate. D-Mannose 6-phosphate <=> D-Fructose 6-phosphate (R00772, EC 5.3.1.8). Catalysed by mannose-6-phosphate isomerase: manA (ERS451417_00624).
2. D-Mannose 6-phosphate <=> D-Mannose 1-phosphate (R01818, EC 5.4.2.8). Catalysed by phosphomannomutase: pmmB (ERS451417_00196), pmmA (ERS451417_00622).
3. D-Mannose 1-phosphate <=> GDP-mannose. GTP + D-Mannose 1-phosphate <=> Diphosphate + GDP-mannose (R00885, EC 2.7.7.13). Catalysed by mannose-1-phosphate guanylyltransferase: glgC_1 (ERS451417_00618).

Cysteine biosynthesis, serine => cysteine (module M00021, complete in this genome)
1. L-Serine <=> O-Acetyl-L-serine. L-Serine + Acetyl-CoA <=> O-Acetyl-L-serine + CoA (R00586, EC 2.3.1.30). Catalysed by serine O-acetyltransferase: cysE (ERS451417_01895).
2. O-Acetyl-L-serine + Hydrogen sulfide <=> L-Cysteine. O-Acetyl-L-serine + Hydrogen sulfide <=> L-Cysteine + Acetate (R00897, EC 2.5.1.47). Catalysed by cysteine synthase: cysK (ERS451417_01894).

Phosphate acetyltransferase-acetate kinase pathway, acetyl-CoA => acetate (module M00579, complete in this genome)
1. Acetyl-CoA <=> Acetyl phosphate. Acetyl-CoA + Orthophosphate <=> CoA + Acetyl phosphate (R00230, EC 2.3.1.8). Catalysed by phosphate acetyltransferase: eutD (ERS451417_02058).
2. Acetyl phosphate <=> Acetate. ATP + Acetate <=> ADP + Acetyl phosphate (R00315, EC 2.7.2.1). Catalysed by acetate kinase: ackA (ERS451417_02057).

Glycogen degradation, glycogen => glucose-6P (module M00855, complete in this genome)
1. Starch <=> D-Glucose 1-phosphate. Starch + Orthophosphate <=> Amylose + D-Glucose 1-phosphate (R02111, EC 2.4.1.1). Catalysed by glycogen phosphorylase: glgP (ERS451417_01574); 4-alpha-glucanotransferase: malQ (ERS451417_01742); pullulanase: amyX (ERS451417_00802).
2. D-Glucose 1-phosphate <=> D-Glucose 6-phosphate (R08639, EC 5.4.2.2). Catalysed by phosphoglucomutase: pgm.

Tetrahydrofolate biosynthesis, GTP => THF (module M00126, partly present)
1. GTP <=> Formamidopyrimidine nucleoside triphosphate. GTP + H2O <=> Formamidopyrimidine nucleoside triphosphate (R00428, EC 3.5.4.16). Catalysed by GTP cyclohydrolase IA: folE (ERS451417_02017).
2. Formamidopyrimidine nucleoside triphosphate <=> 2,5-Diaminopyrimidine nucleoside triphosphate. Formamidopyrimidine nucleoside triphosphate + H2O <=> 2,5-Diaminopyrimidine nucleoside triphosphate + Formate (R05046, EC 3.5.4.16). Catalysed by GTP cyclohydrolase IA: folE.
3. 2,5-Diaminopyrimidine nucleoside triphosphate <=> 2,5-Diamino-6-(5'-triphosphoryl-3',4'-trihydroxy-2'-oxopentyl)-amino-4-oxopyrimidine (R05048, EC 3.5.4.16). Catalysed by GTP cyclohydrolase IA: folE.
4. 2,5-Diamino-6-(5'-triphosphoryl-3',4'-trihydroxy-2'-oxopentyl)-amino-4-oxopyrimidine <=> 7,8-Dihydroneopterin 3'-triphosphate. 7,8-Dihydroneopterin 3'-triphosphate + H2O <=> 2,5-Diamino-6-(5'-triphosphoryl-3',4'-trihydroxy-2'-oxopentyl)-amino-4-oxopyrimidine (R04639, EC 3.5.4.16). Catalysed by GTP cyclohydrolase IA: folE.
5. 7,8-Dihydroneopterin 3'-triphosphate <=> Dihydroneopterin phosphate. Reaction R04638. No gene is listed for this step.
6. Dihydroneopterin phosphate <=> 7,8-Dihydroneopterin. Reaction R04621. No gene is listed for this step.
7. 7,8-Dihydroneopterin <=> 6-(Hydroxymethyl)-7,8-dihydropterin. 7,8-Dihydroneopterin <=> Glycolaldehyde + 6-(Hydroxymethyl)-7,8-dihydropterin (R03504, EC 4.1.2.25). Catalysed by 7,8-dihydroneopterin aldolase/epimerase/oxygenase: folX_2 (ERS451417_02014).
8. 6-(Hydroxymethyl)-7,8-dihydropterin <=> 6-Hydroxymethyl-7,8-dihydropterin diphosphate. ATP + 6-(Hydroxymethyl)-7,8-dihydropterin <=> AMP + 6-Hydroxymethyl-7,8-dihydropterin diphosphate (R03503, EC 2.7.6.3). Catalysed by 2-amino-4-hydroxy-6-hydroxymethyldihydropteridine diphosphokinase: folK (ERS451417_02013).
9. From the product of step 7: 6-(Hydroxymethyl)-7,8-dihydropterin <=> Dihydropteroate. 6-(Hydroxymethyl)-7,8-dihydropterin + 4-Aminobenzoate <=> Dihydropteroate + H2O (R03066, EC 2.5.1.15). Catalysed by dihydropteroate synthase: folP1 (ERS451417_02015).
10. From the product of step 8: 6-Hydroxymethyl-7,8-dihydropterin diphosphate <=> Dihydropteroate. 6-Hydroxymethyl-7,8-dihydropterin diphosphate + 4-Aminobenzoate <=> Diphosphate + Dihydropteroate (R03067, EC 2.5.1.15). Catalysed by dihydropteroate synthase: folP1.
11. Dihydropteroate <=> Dihydrofolate. ATP + Dihydropteroate + L-Glutamate <=> ADP + Orthophosphate + Dihydrofolate (R02237, EC 6.3.2.12, 6.3.2.17). Catalysed by dihydrofolate synthase / folylpolyglutamate synthase: folC (ERS451417_01801).
12. Dihydrofolate <=> Tetrahydrofolate. Tetrahydrofolate + NAD+ <=> Dihydrofolate + NADH + H+ (R00936, EC 1.5.1.3). Catalysed by dihydrofolate reductase: folA (ERS451417_00731). Alternatively: Tetrahydrofolate + NADP+ <=> Dihydrofolate + NADPH + H+ (R00939, EC 1.5.1.3). Catalysed by dihydrofolate reductase: folA.

Cobalamin biosynthesis, aerobic, uroporphyrinogen III => precorrin 2 => cobyrinate a,c-diamide (module M00925, partly present)
1. Uroporphyrinogen III <=> Precorrin 2. 2 S-Adenosyl-L-methionine + Uroporphyrinogen III <=> 2 S-Adenosyl-L-homocysteine + Precorrin 2 (R03194, EC 2.1.1.107). Catalysed by uroporphyrin-III C-methyltransferase: cysG (ERS451417_01509); uroporphyrinogen III methyltransferase / synthase: hemD.
2. Precorrin 2 <=> Precorrin 3A. S-Adenosyl-L-methionine + Precorrin 2 <=> S-Adenosyl-L-homocysteine + Precorrin 3A + H+ (R03948, EC 2.1.1.130). Catalysed by precorrin-2 C20-methyltransferase / precorrin-3B C17-methyltransferase: cobIJ (ERS451417_01233).
3. Precorrin 3A <=> Precorrin 3B. Precorrin 3A + Oxygen + NADH + H+ <=> Precorrin 3B + NAD+ + H2O (R05217, EC 1.14.13.83). Catalysed by precorrin-3B synthase: cobG (ERS451417_01231).
4. Precorrin 3B <=> Precorrin 4. S-Adenosyl-L-methionine + Precorrin 3B <=> S-Adenosyl-L-homocysteine + Precorrin 4 (R05180, EC 2.1.1.131). Catalysed by precorrin-2 C20-methyltransferase / precorrin-3B C17-methyltransferase: cobIJ.
5. Precorrin 4 <=> Precorrin 5. S-Adenosyl-L-methionine + Precorrin 4 <=> S-Adenosyl-L-homocysteine + Precorrin 5 (R05181, EC 2.1.1.133). Catalysed by precorrin-4/cobalt-precorrin-4 C11-methyltransferase: cobM (ERS451417_01235).
6. Precorrin 5 <=> Precorrin 6X. Precorrin 6X + Acetate + S-Adenosyl-L-homocysteine <=> Precorrin 5 + S-Adenosyl-L-methionine + H2O (R05219, EC 2.1.1.152). Catalysed by precorrin-6A synthase: cobI (ERS451417_00729).
7. Precorrin 6X <=> Precorrin 6Y. Precorrin 6Y + NADP+ <=> Precorrin 6X + NADPH + H+ (R05150, EC 1.3.1.54). Catalysed by precorrin-6A/cobalt-precorrin-6A reductase: cobK (ERS451417_01234).
8. Precorrin 6Y <=> Precorrin 8X. 2 S-Adenosyl-L-methionine + Precorrin 6Y <=> 2 S-Adenosyl-L-homocysteine + Precorrin 8X + CO2 (R05149, EC 2.1.1.132). Catalysed by precorrin-6B C5,15-methyltransferase / cobalt-precorrin-6B C5,C15-methyltransferase: cobL (ERS451417_01236).
9. Precorrin 8X <=> Hydrogenobyrinate (R05177, EC 5.4.99.61). Catalysed by precorrin-8X/cobalt-precorrin-8 methylmutase: cobH (ERS451417_01232).
10. Hydrogenobyrinate <=> Hydrogenobyrinate a,c diamide. Hydrogenobyrinate + 2 L-Glutamine + 2 ATP + 2 H2O <=> Hydrogenobyrinate a,c diamide + 2 Orthophosphate + 2 L-Glutamate + 2 ADP (R05224, EC 6.3.5.9). Catalysed by cobyrinic acid a,c-diamide synthase: cobB (ERS451417_01513).
11. Hydrogenobyrinate a,c diamide <=> Cob(II)yrinate a,c diamide. Hydrogenobyrinate a,c diamide + Cobalt ion + ATP + H2O <=> Cob(II)yrinate a,c diamide + Orthophosphate + ADP + H+ (R05227, EC 6.6.1.2). Catalysed by cobaltochelatase CobN: cobN (ERS451417_01230).

Heme biosynthesis, plants and bacteria, glutamate => heme (module M00121, partly present)
1. L-Glutamate <=> L-Glutamyl-tRNA(Glu). tRNA(Glu) + L-Glutamate + ATP <=> L-Glutamyl-tRNA(Glu) + Diphosphate + AMP (R05578, EC 6.1.1.17). Catalysed by glutamyl-tRNA synthetase: gltX (ERS451417_00171), gltS (ERS451417_01025).
2. L-Glutamyl-tRNA(Glu) <=> (S)-4-Amino-5-oxopentanoate. Reaction R04109 (hemA), as in step 1 of module M00926.
3. (S)-4-Amino-5-oxopentanoate <=> 5-Aminolevulinate. Reaction R02272 (hemL), as in step 2 of module M00926.
4. 5-Aminolevulinate <=> Porphobilinogen. Reaction R00036 (hemB), as in step 3 of module M00926.
5. Porphobilinogen <=> Hydroxymethylbilane. Reaction R00084 (hemC), as in step 4 of module M00926.
6. Hydroxymethylbilane <=> Uroporphyrinogen III. Reaction R03165 (hemD), as in step 5 of module M00926.
7. Uroporphyrinogen III <=> Coproporphyrinogen III. Reaction R03197 (hemE), as in step 6 of module M00926.
8. Coproporphyrinogen III <=> Protoporphyrinogen IX. Reaction R03220 or R06895. No gene is listed for this step.
9. Protoporphyrinogen IX <=> Protoporphyrin. Protoporphyrinogen IX + 3 Oxygen <=> Protoporphyrin + 3 Hydrogen peroxide (R03222, EC 1.3.3.4). Catalysed by protoporphyrinogen/coproporphyrinogen III oxidase: hemG.
10. Protoporphyrin <=> Heme. Protoporphyrin + Fe2+ <=> Heme + 2 H+ (R00310, EC 4.98.1.1). Catalysed by protoporphyrin/coproporphyrin ferrochelatase: hemH.

Riboflavin biosynthesis, plants and bacteria, GTP => riboflavin/FMN/FAD (module M00125, partly present)
1. GTP <=> 2,5-Diamino-6-(5-phospho-D-ribosylamino)pyrimidin-4(3H)-one. GTP + 4 H2O <=> Formate + 2,5-Diamino-6-(5-phospho-D-ribosylamino)pyrimidin-4(3H)-one + 2 Orthophosphate (R00425, EC 3.5.4.25). Catalysed by 3,4-dihydroxy 2-butanone 4-phosphate synthase / GTP cyclohydrolase II: ribA (ERS451417_01317).
2. 2,5-Diamino-6-(5-phospho-D-ribosylamino)pyrimidin-4(3H)-one <=> 5-Amino-6-(5'-phosphoribosylamino)uracil. 2,5-Diamino-6-(5-phospho-D-ribosylamino)pyrimidin-4(3H)-one + H2O <=> 5-Amino-6-(5'-phosphoribosylamino)uracil + Ammonia (R03459, EC 3.5.4.26). Catalysed by diaminohydroxyphosphoribosylaminopyrimidine deaminase / 5-amino-6-(5-phosphoribosylamino)uracil reductase: ribD_1 (ERS451417_01319).
3. 5-Amino-6-(5'-phosphoribosylamino)uracil <=> 5-Amino-6-(5'-phospho-D-ribitylamino)uracil. 5-Amino-6-(5'-phospho-D-ribitylamino)uracil + NADP+ <=> 5-Amino-6-(5'-phosphoribosylamino)uracil + NADPH + H+ (R03458, EC 1.1.1.193). Catalysed by diaminohydroxyphosphoribosylaminopyrimidine deaminase / 5-amino-6-(5-phosphoribosylamino)uracil reductase: ribD_1.
4. 5-Amino-6-(5'-phospho-D-ribitylamino)uracil <=> 5-Amino-6-(1-D-ribitylamino)uracil. Reaction R07280. No gene is listed for this step.
5. New starting compound: D-Ribulose 5-phosphate <=> L-3,4-Dihydroxybutan-2-one 4-phosphate. D-Ribulose 5-phosphate <=> L-3,4-Dihydroxybutan-2-one 4-phosphate + Formate (R07281, EC 4.1.99.12). Catalysed by 3,4-dihydroxy 2-butanone 4-phosphate synthase / GTP cyclohydrolase II: ribA.
6. 5-Amino-6-(1-D-ribitylamino)uracil + L-3,4-Dihydroxybutan-2-one 4-phosphate <=> 6,7-Dimethyl-8-(D-ribityl)lumazine. 5-Amino-6-(1-D-ribitylamino)uracil + L-3,4-Dihydroxybutan-2-one 4-phosphate <=> 6,7-Dimethyl-8-(D-ribityl)lumazine + 2 H2O + Orthophosphate (R04457, EC 2.5.1.78). Catalysed by 6,7-dimethyl-8-ribityllumazine synthase: ribH (ERS451417_01316).
7. 6,7-Dimethyl-8-(D-ribityl)lumazine <=> Riboflavin. 2 6,7-Dimethyl-8-(D-ribityl)lumazine <=> Riboflavin + 5-Amino-6-(1-D-ribitylamino)uracil (R00066, EC 2.5.1.9). Catalysed by riboflavin synthase: ribE (ERS451417_01318).
8. Riboflavin <=> FMN. ATP + Riboflavin <=> ADP + FMN (R00549, EC 2.7.1.26). Catalysed by riboflavin kinase / FMN adenylyltransferase: ribF (ERS451417_01495).
9. FMN <=> FAD. ATP + FMN <=> Diphosphate + FAD (R00161, EC 2.7.7.2). Catalysed by riboflavin kinase / FMN adenylyltransferase: ribF.

Menaquinone biosynthesis, chorismate (+ polyprenyl-PP) => menaquinol (module M00116, partly present)
1. Chorismate <=> Isochorismate (R01717, EC 5.4.4.2). Catalysed by isochorismate synthase: menF (ERS451417_01024).
2. Isochorismate <=> 2-Succinyl-5-enolpyruvyl-6-hydroxy-3-cyclohexene-1-carboxylate. Isochorismate + 2-Oxoglutarate <=> 2-Succinyl-5-enolpyruvyl-6-hydroxy-3-cyclohexene-1-carboxylate + CO2 (R08165, EC 2.2.1.9). Catalysed by 2-succinyl-5-enolpyruvyl-6-hydroxy-3-cyclohexene-1-carboxylate synthase: menD (ERS451417_00345).
3. 2-Succinyl-5-enolpyruvyl-6-hydroxy-3-cyclohexene-1-carboxylate <=> (1R,6R)-6-Hydroxy-2-succinylcyclohexa-2,4-diene-1-carboxylate. Reaction R08166. No gene is listed for this step.
4. (1R,6R)-6-Hydroxy-2-succinylcyclohexa-2,4-diene-1-carboxylate <=> 2-Succinylbenzoate. 2-Succinylbenzoate + H2O <=> (1R,6R)-6-Hydroxy-2-succinylcyclohexa-2,4-diene-1-carboxylate (R04031, EC 4.2.1.113). Catalysed by o-succinylbenzoate synthase: menC (ERS451417_00344).
5. 2-Succinylbenzoate <=> 2-Succinylbenzoyl-CoA. ATP + 2-Succinylbenzoate + CoA <=> AMP + Diphosphate + 2-Succinylbenzoyl-CoA (R04030, EC 6.2.1.26). Catalysed by o-succinylbenzoate---CoA ligase: menE (ERS451417_00342).
6. 2-Succinylbenzoyl-CoA <=> 1,4-Dihydroxy-2-naphthoyl-CoA. 2-Succinylbenzoyl-CoA <=> 1,4-Dihydroxy-2-naphthoyl-CoA + H2O (R07263, EC 4.1.3.36). Catalysed by naphthoate synthase: menB (ERS451417_00343).
7. 1,4-Dihydroxy-2-naphthoyl-CoA <=> 1,4-Dihydroxy-2-naphthoate. 1,4-Dihydroxy-2-naphthoyl-CoA + H2O <=> 1,4-Dihydroxy-2-naphthoate + CoA (R07262, EC 3.1.2.28). Catalysed by 1,4-dihydroxy-2-naphthoyl-CoA hydrolase: ERS451417_01213.
8. 1,4-Dihydroxy-2-naphthoate + all-trans-Polyprenyl diphosphate <=> Demethylmenaquinol. all-trans-Polyprenyl diphosphate + 1,4-Dihydroxy-2-naphthoate <=> Demethylmenaquinol + Diphosphate + CO2 (R10757, EC 2.5.1.74). Catalysed by 1,4-dihydroxy-2-naphthoate polyprenyltransferase: menA (ERS451417_00340).
9. Demethylmenaquinol <=> Menaquinol. Demethylmenaquinol + S-Adenosyl-L-methionine <=> Menaquinol + S-Adenosyl-L-homocysteine (R09736, EC 2.1.1.163). Catalysed by demethylmenaquinone methyltransferase / 2-methoxy-6-polyprenyl-1,4-benzoquinol methylase: ubiE (ERS451417_00348).

Methionine biosynthesis, aspartate => homoserine => methionine (module M00017, partly present)
1. L-Aspartate <=> 4-Phospho-L-aspartate. Reaction R00480 (lysC), as in step 1 of module M00016.
2. 4-Phospho-L-aspartate <=> L-Aspartate 4-semialdehyde. Reaction R02291 (asd), as in step 2 of module M00016.
3. L-Aspartate 4-semialdehyde <=> L-Homoserine. Reaction R01773 (hom), as in step 3 of module M00018. Alternatively: Reaction R01775 (hom), as in step 3 of module M00018.
4. L-Homoserine <=> O-Succinyl-L-homoserine. Succinyl-CoA + L-Homoserine <=> CoA + O-Succinyl-L-homoserine (R01777, EC 2.3.1.46). Catalysed by homoserine O-acetyltransferase/O-succinyltransferase: metX (ERS451417_00554).
5. O-Succinyl-L-homoserine <=> L-Cystathionine. Reaction R03260. No gene is listed for this step.
6. From the product of step 3: L-Homoserine <=> O-Phospho-L-homoserine. Reaction R01771 (thrB), as in step 4 of module M00018.
7. O-Phospho-L-homoserine <=> L-Cystathionine. Reaction R13363. No gene is listed for this step.
8. L-Cystathionine <=> L-Homocysteine. L-Cystathionine + H2O <=> L-Homocysteine + Ammonia + Pyruvate (R01286, EC 4.4.1.13). Catalysed by cysteine-S-conjugate beta-lyase: aecD (ERS451417_01753).
9. L-Homocysteine <=> L-Methionine. 5-Methyltetrahydrofolate + L-Homocysteine <=> Tetrahydrofolate + L-Methionine (R00946, EC 2.1.1.13). Catalysed by 5-methyltetrahydrofolate--homocysteine methyltransferase: metH (ERS451417_01259).

Reductive citrate cycle (Arnon-Buchanan cycle) (module M00173, partly present)
1. Acetyl-CoA <=> Pyruvate. Reaction R01196 or R10866. No gene is listed for this step.
2. Pyruvate <=> Phosphoenolpyruvate. Reaction R00199 or R00206. No gene is listed for this step.
3. Phosphoenolpyruvate <=> Oxaloacetate. Orthophosphate + Oxaloacetate <=> H2O + Phosphoenolpyruvate + CO2 (R00345, EC 4.1.1.31). Catalysed by phosphoenolpyruvate carboxylase: ppc (ERS451417_01037).
* Alternative to steps 2-3: Pyruvate <=> Oxaloacetate. ATP + Pyruvate + HCO3- <=> ADP + Orthophosphate + Oxaloacetate (R00344, EC 6.4.1.1). Catalysed by pyruvate carboxylase: pyc (ERS451417_00579).
4. Oxaloacetate <=> (S)-Malate. Reaction R00342 (mdh), as in step 10 of module M00009.
5. (S)-Malate <=> Fumarate. Reaction R01082 (fum), as in step 9 of module M00009.
6. Fumarate <=> Succinate. Reaction R02164 (sdhA, sdhC, sdhB), as in step 8 of module M00009.
7. Succinate <=> Succinyl-CoA. Reaction R00405. No gene is listed for this step.
8. Succinyl-CoA <=> 2-Oxoglutarate. Reaction R01197. No gene is listed for this step.
9. 2-Oxoglutarate <=> Isocitrate. Reaction R00267 (icd), as in step 3 of module M00009.
10. Isocitrate <=> cis-Aconitate. Reaction R01900 (acnA), as in step 2 of module M00009.
11. cis-Aconitate <=> Citrate. Reaction R01325 (acnA), as in step 2 of module M00009.
12. Citrate <=> (3S)-Citryl-CoA. Reaction R01322. No gene is listed for this step.
13. (3S)-Citryl-CoA <=> Oxaloacetate + Acetyl-CoA. Reaction R00354. No gene is listed for this step.

De novo pyrimidine biosynthesis, glutamine (+ PRPP) => UMP (module M00051, partly present)
1. L-Glutamine <=> Carbamoyl phosphate. 2 ATP + L-Glutamine + HCO3- + H2O <=> 2 ADP + Orthophosphate + L-Glutamate + Carbamoyl phosphate (R00575, EC 6.3.5.5). Catalysed by carbamoyl-phosphate synthase large subunit: carB (ERS451417_01331); carbamoyl-phosphate synthase small subunit: carA (ERS451417_01332).
2. Carbamoyl phosphate <=> N-Carbamoyl-L-aspartate. Carbamoyl phosphate + L-Aspartate <=> Orthophosphate + N-Carbamoyl-L-aspartate (R01397, EC 2.1.3.2). Catalysed by aspartate carbamoyltransferase catalytic subunit: pyrB (ERS451417_01334).
3. N-Carbamoyl-L-aspartate <=> (S)-Dihydroorotate. (S)-Dihydroorotate + H2O <=> N-Carbamoyl-L-aspartate (R01993, EC 3.5.2.3). Catalysed by dihydroorotase: pyrC (ERS451417_01333).
4. (S)-Dihydroorotate <=> Orotate. (S)-Dihydroorotate + Quinone <=> Orotate + Hydroquinone (R01868, EC 1.3.5.2). Catalysed by dihydroorotate dehydrogenase: pyrD (ERS451417_01264).
5. Orotate + 5-Phospho-alpha-D-ribose 1-diphosphate <=> Orotidine 5'-phosphate. Orotidine 5'-phosphate + Diphosphate <=> Orotate + 5-Phospho-alpha-D-ribose 1-diphosphate (R01870, EC 2.4.2.10). Catalysed by orotate phosphoribosyltransferase: pyrE (ERS451417_02123).
6. Orotidine 5'-phosphate <=> UMP. Orotidine 5'-phosphate <=> UMP + CO2 (R00965, EC 4.1.1.23). Catalysed by orotidine-5'-phosphate decarboxylase: pyrF (ERS451417_01330).

Thiamine biosynthesis, prokaryotes, AIR (+ DXP/glycine) => TMP/TPP (module M00895, partly present)
1. Sulfur-carrier protein <=> Adenylyl-[sulfur-carrier protein]. Reaction R07459. No gene is listed for this step.
2. Adenylyl-[sulfur-carrier protein] <=> Thiocarboxy-[sulfur-carrier protein]. Reaction R07461. No gene is listed for this step.
3. New starting compound: Glycine <=> Iminoglycine. Glycine + Oxygen <=> Iminoglycine + Hydrogen peroxide (R07463, EC 1.4.3.19). Catalysed by glycine oxidase: thiO (ERS451417_00036).
4. 1-Deoxy-D-xylulose 5-phosphate + Iminoglycine + Thiocarboxy-[sulfur-carrier protein] <=> 2-[(2R,5Z)-2-Carboxy-4-methylthiazol-5(2H)-ylidene]ethyl phosphate. 1-Deoxy-D-xylulose 5-phosphate + Iminoglycine + Thiocarboxy-[sulfur-carrier protein] <=> 2-[(2R,5Z)-2-Carboxy-4-methylthiazol-5(2H)-ylidene]ethyl phosphate + Sulfur-carrier protein + 2 H2O (R10247, EC 2.8.1.10). Catalysed by thiazole synthase: thiG (ERS451417_00038).
5. 2-[(2R,5Z)-2-Carboxy-4-methylthiazol-5(2H)-ylidene]ethyl phosphate <=> 2-(2-Carboxy-4-methylthiazol-5-yl)ethyl phosphate. Reaction R09977. No gene is listed for this step.
6. New starting compound: Aminoimidazole ribotide <=> 4-Amino-2-methyl-5-(phosphooxymethyl)pyrimidine. Aminoimidazole ribotide + S-Adenosyl-L-methionine <=> 4-Amino-2-methyl-5-(phosphooxymethyl)pyrimidine + 5'-Deoxyadenosine + L-Methionine + Formate + CO (R03472, EC 4.1.99.17). Catalysed by phosphomethylpyrimidine synthase: thiC (ERS451417_00034).
7. 4-Amino-2-methyl-5-(phosphooxymethyl)pyrimidine <=> 4-Amino-5-hydroxymethyl-2-methylpyrimidine diphosphate. ATP + 4-Amino-2-methyl-5-(phosphooxymethyl)pyrimidine <=> ADP + 4-Amino-5-hydroxymethyl-2-methylpyrimidine diphosphate (R04509, EC 2.7.4.7). Catalysed by hydroxymethylpyrimidine/phosphomethylpyrimidine kinase: thiD (ERS451417_00040).
8. 4-Amino-5-hydroxymethyl-2-methylpyrimidine diphosphate + 2-(2-Carboxy-4-methylthiazol-5-yl)ethyl phosphate <=> Thiamin monophosphate. 4-Amino-5-hydroxymethyl-2-methylpyrimidine diphosphate + 2-(2-Carboxy-4-methylthiazol-5-yl)ethyl phosphate <=> Thiamin monophosphate + Diphosphate + CO2 (R10712, EC 2.5.1.3). Catalysed by thiamine-phosphate pyrophosphorylase: thiE (ERS451417_00035).
9. Thiamin monophosphate <=> Thiamin diphosphate. ATP + Thiamin monophosphate <=> ADP + Thiamin diphosphate (R00617, EC 2.7.4.16). Catalysed by thiamine-monophosphate kinase: thiL (ERS451417_01048).

Pantothenate biosynthesis, valine/L-aspartate => pantothenate (module M00119, partly present)
1. L-Valine <=> 3-Methyl-2-oxobutanoic acid. Reaction R01214 (ilvE), as in step 5 of module M00019.
2. 3-Methyl-2-oxobutanoic acid <=> 2-Dehydropantoate. 5,10-Methylenetetrahydrofolate + 3-Methyl-2-oxobutanoic acid + H2O <=> Tetrahydrofolate + 2-Dehydropantoate (R01226, EC 2.1.2.11). Catalysed by 3-methyl-2-oxobutanoate hydroxymethyltransferase: panB (ERS451417_02383).
3. 2-Dehydropantoate <=> (R)-Pantoate. (R)-Pantoate + NADP+ <=> 2-Dehydropantoate + NADPH + H+ (R02472, EC 1.1.1.169). Catalysed by 2-dehydropantoate 2-reductase: ERS451417_00854.
4. New starting compound: L-Aspartate <=> beta-Alanine. Reaction R00489. No gene is listed for this step.
5. (R)-Pantoate + beta-Alanine <=> Pantothenate. ATP + (R)-Pantoate + beta-Alanine <=> AMP + Diphosphate + Pantothenate (R02473, EC 6.3.2.1). Catalysed by pantoate--beta-alanine ligase: panC1 (ERS451417_02009), panC2 (ERS451417_02382).

Denitrification, nitrate => nitrogen (module M00529, partly present)
1. Nitrate <=> Nitrite. Nitrite + Acceptor + H2O <=> Nitrate + Reduced acceptor (R00798, EC 1.7.99.-). Catalysed by nitrate reductase / nitrite oxidoreductase, alpha subunit: narG (ERS451417_00422); nitrate reductase / nitrite oxidoreductase, beta subunit: narH (ERS451417_00421); nitrate reductase gamma subunit: narI (ERS451417_00419).
2. Nitrite <=> Nitric oxide. Nitric oxide + H2O + Ferricytochrome c <=> Nitrite + Ferrocytochrome c + H+ (R00783, EC 1.7.2.1). Catalysed by nitrite reductase (NO-forming): aniA_2 (ERS451417_01876). Alternatively: Nitric oxide + H2O + Oxidized azurin <=> Nitrite + Reduced azurin + H+ (R00785, EC 1.7.2.1). Catalysed by nitrite reductase (NO-forming): aniA_2.
3. Nitric oxide <=> Nitrous oxide. 2 Nitric oxide + 2 Ferrocytochrome c + 2 H+ <=> Nitrous oxide + 2 Ferricytochrome c + H2O (R00294, EC 1.7.2.5). Catalysed by nitric oxide reductase subunit B: norB_2 (ERS451417_02271).
4. Nitrous oxide <=> Nitrogen. Reaction R02804. No gene is listed for this step.

Fatty acid biosynthesis, initiation (module M00082, partly present)
1. Acetyl-CoA <=> Malonyl-CoA. ATP + Acetyl-CoA + HCO3- <=> ADP + Orthophosphate + Malonyl-CoA (R00742, EC 6.4.1.2). Catalysed by acetyl-CoA/propionyl-CoA/long-chain acyl-CoA carboxylase, biotin carboxylase, biotin carboxyl carrier protein: accBC.
2. Malonyl-CoA <=> Malonyl-[acyl-carrier protein]. Malonyl-CoA + Acyl-carrier protein <=> CoA + Malonyl-[acyl-carrier protein] (R01626, EC 2.3.1.-). Catalysed by fatty acid synthase, bacteria type: fas.
3. From the substrate of step 1: Acetyl-CoA <=> Acetyl-[acyl-carrier protein]. Acetyl-CoA + Acyl-carrier protein <=> CoA + Acetyl-[acyl-carrier protein] (R01624, EC 2.3.1.-). Catalysed by fatty acid synthase, bacteria type: fas.
4. Acetyl-[acyl-carrier protein] + Malonyl-[acyl-carrier protein] <=> Acetoacetyl-[acp]. Reaction R04355 (fas), as in step 1 of module M00083.

Adenine ribonucleotide degradation, AMP => Urate (module M00958, partly present)
1. AMP <=> IMP. Reaction R00181. No gene is listed for this step.
2. IMP <=> Inosine. IMP + H2O <=> Inosine + Orthophosphate (R01126, EC 3.1.3.5). Catalysed by 5'-nucleotidase: nagD_2 (ERS451417_01706).
3. From the substrate of step 1: AMP <=> Adenosine. AMP + H2O <=> Adenosine + Orthophosphate (R00183, EC 3.1.3.5). Catalysed by 5'-nucleotidase: nagD_2.
4. Adenosine <=> Inosine. Adenosine + H2O <=> Inosine + Ammonia (R01560, EC 3.5.4.4). Catalysed by adenosine deaminase: add (ERS451417_00570); purine-nucleoside/S-methyl-5'-thioadenosine phosphorylase / adenosine deaminase: yfiH (ERS451417_01616).
5. Inosine <=> Hypoxanthine. Inosine + Orthophosphate <=> Hypoxanthine + alpha-D-Ribose 1-phosphate (R01863, EC 2.4.2.1). Catalysed by purine-nucleoside phosphorylase: deoD (ERS451417_00193); purine-nucleoside/S-methyl-5'-thioadenosine phosphorylase / adenosine deaminase: yfiH.
6. Hypoxanthine <=> Xanthine. Reaction R01768 or R01769. No gene is listed for this step.
7. Xanthine <=> Urate. Reaction R02103 or R02107. No gene is listed for this step.

Phenylalanine biosynthesis, chorismate => phenylpyruvate => phenylalanine (module M00024, partly present)
1. Chorismate <=> Prephenate (R01715, EC 5.4.99.5). Catalysed by chorismate mutase: ERS451417_00741.
2. Prephenate <=> Phenylpyruvate. Prephenate <=> Phenylpyruvate + H2O + CO2 (R01373, EC 4.2.1.51). Catalysed by prephenate dehydratase: pheA (ERS451417_02268).
3. Phenylpyruvate <=> L-Phenylalanine. L-Phenylalanine + 2-Oxoglutarate <=> Phenylpyruvate + L-Glutamate (R00694, EC 2.6.1.9). Catalysed by histidinol-phosphate aminotransferase: pat, hisC, cobC.

Tyrosine biosynthesis, chorismate => HPP => tyrosine (module M00025, partly present)
1. Chorismate <=> Prephenate. Reaction R01715 (ERS451417_00741), as in step 1 of module M00024.
2. Prephenate <=> 3-(4-Hydroxyphenyl)pyruvate. Prephenate + NAD+ <=> 3-(4-Hydroxyphenyl)pyruvate + CO2 + NADH + H+ (R01728, EC 1.3.1.12). Catalysed by prephenate dehydrogenase: tyrA (ERS451417_00163).
3. 3-(4-Hydroxyphenyl)pyruvate <=> L-Tyrosine. L-Tyrosine + 2-Oxoglutarate <=> 3-(4-Hydroxyphenyl)pyruvate + L-Glutamate (R00734, EC 2.6.1.9). Catalysed by histidinol-phosphate aminotransferase: pat, hisC, cobC.

Pyrimidine ribonucleotide biosynthesis, UMP => UDP/UTP,CDP/CTP (module M00052, partly present)
1. UMP <=> UDP. ATP + UMP <=> ADP + UDP (R00158, EC 2.7.4.22). Catalysed by uridylate kinase: pyrH (ERS451417_01531).
2. UDP <=> UTP. ATP + UDP <=> ADP + UTP (R00156, EC 2.7.4.6). Catalysed by nucleoside-diphosphate kinase: ndk.
3. UTP <=> CTP. Reaction R00571 or R00573. No gene is listed for this step.
4. CTP <=> CDP. ATP + CDP <=> ADP + CTP (R00570, EC 2.7.4.6). Catalysed by nucleoside-diphosphate kinase: ndk.

Isoleucine biosynthesis, pyruvate => 2-oxobutanoate (module M00535, partly present)
1. Pyruvate <=> (R)-2-Methylmalate. Reaction R07399. No gene is listed for this step.
2. (R)-2-Methylmalate <=> 2-Methylmaleate. (R)-2-Methylmalate <=> 2-Methylmaleate + H2O (R03896, EC 4.2.1.35). Catalysed by 3-isopropylmalate/(R)-2-methylmalate dehydratase large subunit: leuC; 3-isopropylmalate/(R)-2-methylmalate dehydratase small subunit: leuD.
3. 2-Methylmaleate <=> D-erythro-3-Methylmalate. 2-Methylmaleate + H2O <=> D-erythro-3-Methylmalate (R03898, EC 4.2.1.35). Catalysed by 3-isopropylmalate/(R)-2-methylmalate dehydratase large subunit: leuC; 3-isopropylmalate/(R)-2-methylmalate dehydratase small subunit: leuD.
4. D-erythro-3-Methylmalate <=> 2-Oxobutanoate. 2-Oxobutanoate + CO2 + NADH + H+ <=> D-erythro-3-Methylmalate + NAD+ (R00994, EC 1.1.1.85). Catalysed by 3-isopropylmalate dehydrogenase: leuB.

Trehalose biosynthesis, D-glucose-1P => trehalose (module M00565, partly present)
1. D-Glucose 1-phosphate <=> ADP-glucose. ATP + D-Glucose 1-phosphate <=> Diphosphate + ADP-glucose (R00948, EC 2.7.7.27). Catalysed by glucose-1-phosphate adenylyltransferase: glgC_2 (ERS451417_00895).
2. ADP-glucose <=> Amylose. Reaction R02421. No gene is listed for this step.
3. Amylose <=> Starch (R02110, EC 2.4.1.18). Catalysed by 1,4-alpha-glucan branching enzyme: glgB (ERS451417_00974).
4. Starch <=> Maltodextrin. Starch + n H2O <=> (n+1) Maltodextrin (R11261, EC 3.2.1.68). Catalysed by isoamylase: glgX_1 (ERS451417_01593).
5. Maltodextrin <=> 1-alpha-D-[(1->4)-alpha-D-Glucosyl](n-1)-alpha-D-glucopyranoside. Reaction R01824. No gene is listed for this step.
6. 1-alpha-D-[(1->4)-alpha-D-Glucosyl](n-1)-alpha-D-glucopyranoside <=> alpha,alpha-Trehalose. Reaction R11256. No gene is listed for this step.

Thiamine salvage pathway, HMP/HET => TMP (module M00899, partly present)
1. 5-(2-Hydroxyethyl)-4-methylthiazole <=> 4-Methyl-5-(2-phosphooxyethyl)thiazole. Reaction R04448. No gene is listed for this step.
2. New starting compound: 4-Amino-5-hydroxymethyl-2-methylpyrimidine <=> 4-Amino-2-methyl-5-(phosphooxymethyl)pyrimidine. ATP + 4-Amino-5-hydroxymethyl-2-methylpyrimidine <=> ADP + 4-Amino-2-methyl-5-(phosphooxymethyl)pyrimidine (R03471, EC 2.7.1.49). Catalysed by hydroxymethylpyrimidine/phosphomethylpyrimidine kinase: thiD.
3. 4-Amino-2-methyl-5-(phosphooxymethyl)pyrimidine <=> 4-Amino-5-hydroxymethyl-2-methylpyrimidine diphosphate. Reaction R04509 (thiD), as in step 7 of module M00895.
4. 4-Amino-5-hydroxymethyl-2-methylpyrimidine diphosphate + 4-Methyl-5-(2-phosphooxyethyl)thiazole <=> Thiamin monophosphate. 4-Amino-5-hydroxymethyl-2-methylpyrimidine diphosphate + 4-Methyl-5-(2-phosphooxyethyl)thiazole <=> Diphosphate + Thiamin monophosphate (R03223, EC 2.5.1.3). Catalysed by thiamine-phosphate pyrophosphorylase: thiE.

Methionine degradation (module M00035, partly present)
1. L-Methionine <=> S-Adenosyl-L-methionine. Orthophosphate + Diphosphate + S-Adenosyl-L-methionine <=> ATP + L-Methionine + H2O (R00177, EC 2.5.1.6). Catalysed by S-adenosylmethionine synthetase: metK (ERS451417_01325).
2. S-Adenosyl-L-methionine <=> S-Adenosyl-L-homocysteine. Reaction R04858. No gene is listed for this step.
3. S-Adenosyl-L-homocysteine <=> L-Homocysteine. S-Adenosyl-L-homocysteine + H2O <=> Adenosine + L-Homocysteine (R00192, EC 3.13.2.1). Catalysed by adenosylhomocysteinase: ahcY (ERS451417_00627).
4. L-Serine + L-Homocysteine <=> L-Cystathionine. Reaction R01290. No gene is listed for this step.

Guanine ribonucleotide degradation, GMP => Urate (module M00959, partly present)
1. GMP <=> Guanosine. GMP + H2O <=> Guanosine + Orthophosphate (R01227, EC 3.1.3.5). Catalysed by 5'-nucleotidase: nagD_2.
2. Guanosine <=> Guanine. Guanosine + Orthophosphate <=> Guanine + alpha-D-Ribose 1-phosphate (R02147, EC 2.4.2.1). Catalysed by purine-nucleoside phosphorylase: deoD; purine-nucleoside/S-methyl-5'-thioadenosine phosphorylase / adenosine deaminase: yfiH.
3. Guanine <=> Xanthine. Reaction R01676. No gene is listed for this step.
4. Xanthine <=> Urate. Reaction R02103 or R02107. No gene is listed for this step.

Further reactions
* 3-Oxohexanoyl-CoA <=> Butanoyl-CoA + Acetyl-CoA. Acetyl-CoA + Butanoyl-CoA <=> CoA + 3-Oxohexanoyl-CoA (R01177, EC 2.3.1.9). Catalysed by acetyl-CoA C-acetyltransferase: fadA (ERS451417_02160).
* Acetoacetyl-CoA <=> Acetyl-CoA. 2 Acetyl-CoA <=> CoA + Acetoacetyl-CoA (R00238, EC 2.3.1.9). Catalysed by acetyl-CoA C-acetyltransferase: fadA.
